Organism: Saccharomyces cerevisiae
Category: Metabolite Pathway / Metabolic

Summary
The biosynthesis of cardiolipin (CL) begins in the endoplasmic reticulum. Glycerone phosphate interacts with an NADPH resulting in the release of NADP and glycerol 3-phosphate. Glycerol 3-phosphate reacts with glycerol-3-phosphate O-acyltransferase resulting in the release of 1-acyl-sn-glycerol 3-phosphate (lysophosphatidic acid or LysoPA). The resulting compound reacts with an acyl-CoA via lysophosphatidate acyltransferase, resulting in the release of a phosphatidic acid (PA or 1,2-diacyl-sn-glycerol 3-phosphate). Phosphatidic acid is transported to the mitochondrial outer membrane. Once in, it gets transported into the mitochondrial inner membrane. The phosphatidic acid reacts with cytidine triphosphate through a phosphatidate cytidyltransferase resulting in the release of a CDP-diacylglycerol (CDP-DG). The resulting compound reacts with a glycerol 3-phosphate through a CDP-diacylglycerol-glycerol-3-phosphate 3-phosphatidyltransferase resulting in the release of cytidine monophosphate and phosphatidylglycerophosphate (PGP). PGP reacts with phosphatidylglycerophosphatase GEP4 resulting in the release of phosphatidylglycerol (PG). PG reacts with a CDP-DG through a cardiolipin synthase resulting in the release of CL and cytidine monophosphate. Cardiolipin remodelling begins with the removal of an acyl chain to form 1-monolysocardiolipin (1-MLCL) via the lipase Cld1p. This is followed by the enzyme Taz1p transferring an acyl chain from a phospholipid (e.g. phosphatidylcholine) to reform cardiolipin.

Steps
1. Hydrogen Ion + Glycerone phosphate + NADPH => NADP + Glycerol 3-phosphate
2. (2E)-Hexadecenoyl-CoA + Glycerol 3-phosphate => Coenzyme A + 1-palmitoylglycerol 3-phosphate; catalysed by Glycerol-3-phosphate O-acyltransferase (GPT2, SCT1)
3. Palmityl-CoA + 1-palmitoylglycerol 3-phosphate => Coenzyme A + PA(14:0/15:1(9Z)); catalysed by oleoyl-CoA: lysophosphatidate acyltransferase (LOA1, ALE1, TGL4, SLC1, TGL5)
4. Transport: PA(14:0/15:1(9Z)) [Mitochondrial Outer Membrane] => PA(14:0/15:1(9Z)) [Inner Membrane]; transporter: Ups1/Mdm35p heterodimer (UPS1, MDM35)
5. Transport: PA(14:0/15:1(9Z)) [Endoplasmic Reticulum] => PA(14:0/15:1(9Z)) [Mitochondrial Outer Membrane]; transporter: ERMES COMPLEX (MMM1, MDM12, MDM10, MDM34)
6. Cytidine triphosphate + PA(14:0/15:1(9Z)) + Hydrogen Ion => CDP-DG(14:0/15:1(9Z)) + Pyrophosphate; catalysed by Phosphatidate cytidylyltransferase (CDS1, TAM41); EC 2.7.7.41
7. CDP-DG(14:0/15:1(9Z)) + Glycerol 3-phosphate => Cytidine monophosphate + PGP(16:0/16:0) + Hydrogen Ion; catalysed by CDP-diacylglycerol--glycerol-3-phosphate 3-phosphatidyltransferase (PGS1); EC 2.7.8.5
8. Water + PGP(16:0/16:0) => PG(16:0/16:0) + Phosphate; catalysed by Phosphatidylglycerophosphatase GEP4, mitochondrial (GEP4); EC 3.1.3.27
9. PG(16:0/16:0) + CDP-DG(20:1(13Z)/23:1(9Z)) => Cytidine monophosphate + Hydrogen Ion + CL(14:0/15:1(9Z)/20:1(13Z)/23:1(9Z)); catalysed by Cardiolipin synthase (CMP-forming) (CRD1); EC 2.7.8.41
10. CL(14:0/15:1(9Z)/20:1(13Z)/23:1(9Z)) => CL(14:0/15:1(9Z)/20:1(13Z)/23:1(9Z)) (the change is not specified)
11. CL(14:0/15:1(9Z)/20:1(13Z)/23:1(9Z)) => 1-MLCL(0:0/16:0/16:0/16:0); catalysed by lipase Cldp1 (CENPK1137D_3078)
12. 1-MLCL(0:0/16:0/16:0/16:0) => 2-MLCL(16:0/16:0/16:0/0:0)
13. 2-MLCL(16:0/16:0/16:0/0:0) => 2-MLCL(16:0/16:0/16:0/0:0) (the change is not specified)
14. 2-MLCL(16:0/16:0/16:0/0:0) => CL(14:0/15:1(9Z)/20:1(13Z)/23:1(9Z)); catalysed by transacylase Taz1p (CENPK1137D_1833)

Proteins
Glycerol-3-phosphate O-acyltransferase 2 (GPT2, P36148); Glycerol-3-phosphate O-acyltransferase 1 (SCT1, P32784); acyl-CoA:lyso-phospholipid acyltransferase (ALE1, Q08548); Probable 1-acyl-sn-glycerol-3-phosphate acyltransferase (SLC1, P33333); Lipase 4 (TGL4, P36165); Lysophosphatidic acid:oleoyl-CoA acyltransferase 1 (LOA1, Q06508); Lipase 5 (TGL5, Q12043); CDP-diacylglycerol--glycerol-3-phosphate 3-phosphatidyltransferase (PGS1, P25578); Phosphatidate cytidylyltransferase, mitochondrial (TAM41, P53230); Phosphatidylglycerophosphatase GEP4, mitochondrial (GEP4, P38812); Protein UPS1, mitochondrial (UPS1, Q05776); Mitochondrial distribution and morphology protein 34 (MDM34, P53083); Phosphatidate cytidylyltransferase (CDS1, P38221); Mitochondrial distribution and morphology protein 35 (MDM35, O60200); Maintenance of mitochondrial morphology protein 1 (MMM1, P41800); Mitochondrial distribution and morphology protein 10 (MDM10, P18409); Mitochondrial distribution and morphology protein 12 (MDM12, Q92328); Cardiolipin synthase (CMP-forming) (CRD1, Q07560); lipase Cldp1 (CENPK1137D_3078, N1P9W4); transacylase Taz1p (CENPK1137D_1833, N1NWI7)

Metabolites
(2E)-Hexadecenoyl-CoA; 1-MLCL(0:0/16:0/16:0/16:0); 1-palmitoylglycerol 3-phosphate; 2-MLCL(16:0/16:0/16:0/0:0); CDP-DG(14:0/15:1(9Z)); CDP-DG(20:1(13Z)/23:1(9Z)); CL(14:0/15:1(9Z)/20:1(13Z)/23:1(9Z)); Coenzyme A; Cytidine monophosphate; Cytidine triphosphate; Glycerol 3-phosphate; Glycerone phosphate; Hydrogen Ion; NADP; NADPH; PA(14:0/15:1(9Z)); PG(16:0/16:0); PGP(16:0/16:0); Palmityl-CoA; Phosphate; Pyrophosphate; Water

References
PMID 8196651, PMID 7961476, PMID 15210723, PMID 7476212, PMID 8789261, PMID 9169874, PMID 11544256, PMID 8196765, PMID 24374639, PMID 7608137, PMID 1332308, PMID 8972579, PMID 8203164

Pathway: Cardiolipin Biosynthesis CL(14:0/15:1(9Z)/20:1(13Z)/23:1(9Z)) (SMP0008096, PW008954)